A KEGG organism pathway
Organism: Bdellovibrio bacteriovorus HD100 (Prokaryotes > Bacteria > Bdellovibrionota > Bdellovibrio)
The steps and any description are KEGG's general ones. This genome's genes are matched to them by orthology.

## Reactions
  Ammonia => L-Glutamine. ATP + L-Glutamate + Ammonia <=> ADP + Orthophosphate + L-Glutamine (R00253, EC 6.3.1.2). Catalysed by glutamine synthetase: glnA (Bd0267).
  L-Glutamine => Carbamoyl phosphate. 2 ATP + L-Glutamine + HCO3- + H2O <=> 2 ADP + Orthophosphate + L-Glutamate + Carbamoyl phosphate (R00575, EC 6.3.5.5). Catalysed by carbamoyl-phosphate synthase large subunit: carB (Bd0858); carbamoyl-phosphate synthase small subunit: carA (Bd0856).
  L-Glutamate <=> Ammonia. L-Glutamate + NAD+ + H2O <=> 2-Oxoglutarate + Ammonia + NADH + H+ (R00243, EC 1.4.1.3). Catalysed by glutamate dehydrogenase (NAD(P)+): Bd0717.
  L-Glutamate <=> Ammonia. L-Glutamate + NADP+ + H2O <=> 2-Oxoglutarate + Ammonia + NADPH + H+ (R00248, EC 1.4.1.3). Catalysed by glutamate dehydrogenase (NAD(P)+): Bd0717.
  L-Glutamine => Ammonia. L-Glutamine + H2O <=> L-Glutamate + Ammonia (R00256, EC 3.5.1.2, 6.3.5.5). Catalysed by carbamoyl-phosphate synthase large subunit: carB; carbamoyl-phosphate synthase small subunit: carA; phosphoribosylformylglycinamidine synthase subunit PurQ / glutaminase: purQ (Bd3003).
  2-Oxoglutarate => L-Glutamate. L-Aspartate + 2-Oxoglutarate <=> Oxaloacetate + L-Glutamate (R00355, EC 2.6.1.1). Catalysed by aspartate aminotransferase: aspC (Bd0624).

Name of this pathway: Arginine biosynthesis - Bdellovibrio bacteriovorus HD100
KEGG pathway bba00220
Class: Metabolism > Amino acid metabolism
